A KEGG organism pathway
Organism: Acinetobacter sp. Tol 5 (Prokaryotes > Bacteria > other Gammaproteobacteria > Acinetobacter)
Projected from a reference pathway through KEGG orthologs, so not all of it need apply to this organism.

## Reaction sequence 1
(1) Pyruvate + Thiamin diphosphate => 2-(alpha-Hydroxyethyl)thiamine diphosphate. Pyruvate + Thiamin diphosphate <=> 2-(alpha-Hydroxyethyl)thiamine diphosphate + CO2 (R00014, EC 1.2.4.1). Catalysed by pyruvate dehydrogenase E1 component: aceE (TOL5_01770).
(2) 2-(alpha-Hydroxyethyl)thiamine diphosphate + Enzyme N6-(lipoyl)lysine <=> [Dihydrolipoyllysine-residue acetyltransferase] S-acetyldihydrolipoyllysine + Thiamin diphosphate (R03270, EC 1.2.4.1). Catalysed by pyruvate dehydrogenase E1 component: aceE.
(3) [Dihydrolipoyllysine-residue acetyltransferase] S-acetyldihydrolipoyllysine <=> Acetyl-CoA + Enzyme N6-(dihydrolipoyl)lysine. Acetyl-CoA + Enzyme N6-(dihydrolipoyl)lysine <=> CoA + [Dihydrolipoyllysine-residue acetyltransferase] S-acetyldihydrolipoyllysine (R02569, EC 2.3.1.12). Catalysed by pyruvate dehydrogenase E2 component (dihydrolipoyllysine-residue acetyltransferase): aceF (TOL5_01780), acoC (TOL5_10000).
Alternative to steps 1-3: Pyruvate => Acetyl-CoA. Pyruvate + CoA + NAD+ <=> Acetyl-CoA + CO2 + NADH + H+ (R00209, EC 1.2.1.104). Catalysed by pyruvate dehydrogenase E1 component: aceE; dihydrolipoyl dehydrogenase: TOL5_10010; pyruvate dehydrogenase E2 component (dihydrolipoyllysine-residue acetyltransferase): aceF, acoC.
(4) Enzyme N6-(dihydrolipoyl)lysine <=> Enzyme N6-(lipoyl)lysine. Enzyme N6-(dihydrolipoyl)lysine + NAD+ <=> Enzyme N6-(lipoyl)lysine + NADH + H+ (R07618, EC 1.8.1.4). Catalysed by dihydrolipoyl dehydrogenase: TOL5_10010.

## Reaction sequence 2
(1) Acetyl-CoA <=> Acetyl phosphate. Acetyl-CoA + Orthophosphate <=> CoA + Acetyl phosphate (R00230, EC 2.3.1.8). Catalysed by phosphate acetyltransferase: pta (TOL5_06810).
(2) Acetyl phosphate <=> Acetate. ATP + Acetate <=> ADP + Acetyl phosphate (R00315, EC 2.7.2.1). Catalysed by acetate kinase: tdcD (TOL5_06820).

## Reaction sequence 3
(1) Phosphoenolpyruvate + CO2 => Oxaloacetate. Orthophosphate + Oxaloacetate <=> H2O + Phosphoenolpyruvate + CO2 (R00345, EC 4.1.1.31). Catalysed by phosphoenolpyruvate carboxylase: ppc (TOL5_00430).
(2) Oxaloacetate <=> (S)-Malate. (S)-Malate + NAD+ <=> Oxaloacetate + NADH + H+ (R00342, EC 1.1.1.37). Catalysed by malate dehydrogenase: mdh (TOL5_05300).

## Further reactions
(S)-Malate <=> Pyruvate + CO2. (S)-Malate + NADP+ <=> Pyruvate + CO2 + NADPH + H+ (R00216, EC 1.1.1.40). Catalysed by malate dehydrogenase (oxaloacetate-decarboxylating)(NADP+): maeB (TOL5_12620).
Acetyl phosphate => Acetate. Acetyl phosphate + H2O <=> Acetate + Orthophosphate (R00317, EC 3.6.1.7). Catalysed by acylphosphatase: TOL5_17180.
Acetate <=> Acetyl adenylate. ATP + Acetate <=> Diphosphate + Acetyl adenylate (R00316, EC 6.2.1.1). Catalysed by acetyl-CoA synthetase: prpE (TOL5_16870), acs_2 (TOL5_20600), acs_3 (TOL5_41370).
Acetyl adenylate <=> Acetyl-CoA. Acetyl adenylate + CoA <=> AMP + Acetyl-CoA (R00236, EC 6.2.1.1). Catalysed by acetyl-CoA synthetase: prpE, acs_2, acs_3.
Acetyl-CoA => Acetoacetyl-CoA. 2 Acetyl-CoA <=> CoA + Acetoacetyl-CoA (R00238, EC 2.3.1.9). Catalysed by acetyl-CoA C-acetyltransferase: paaJ_1 (TOL5_06120), atoB_1 (TOL5_08080), atoB_2 (TOL5_15750), fadI (TOL5_17530).
Acetyl-CoA => (S)-Malate. (S)-Malate + CoA <=> Acetyl-CoA + H2O + Glyoxylate (R00472, EC 2.3.3.9). Catalysed by malate synthase: glcB (TOL5_17960).
(S)-Malate <=> Pyruvate. (S)-Malate + NAD+ <=> Pyruvate + CO2 + NADH + H+ (R00214, EC 1.1.1.38). Catalysed by malate dehydrogenase (oxaloacetate-decarboxylating): maeA (TOL5_41180).
Acetate <=> Acetyl-CoA. Succinyl-CoA + Acetate <=> Acetyl-CoA + Succinate (R10343, EC 2.8.3.18). Catalysed by succinyl-CoA:acetate CoA-transferase: scpC_1 (TOL5_15760), scpC_2 (TOL5_39370).
Acetyl-CoA => Malonyl-CoA. ATP + Acetyl-CoA + HCO3- <=> ADP + Orthophosphate + Malonyl-CoA (R00742, EC 6.4.1.2). Catalysed by acetyl-CoA carboxylase, biotin carboxylase subunit: accC_2 (TOL5_18820); acetyl-CoA carboxylase carboxyl transferase subunit beta: accD (TOL5_06200); acetyl-CoA carboxylase biotin carboxyl carrier protein: accB (TOL5_18830); acetyl-CoA/propionyl-CoA/long-chain acyl-CoA carboxylase, biotin carboxylase, biotin carboxyl carrier protein: accC_1 (TOL5_04860).
Acetyl-CoA => alpha-Isopropylmalate. alpha-Isopropylmalate + CoA <=> Acetyl-CoA + 3-Methyl-2-oxobutanoic acid + H2O (R01213, EC 2.3.3.13). Catalysed by 2-isopropylmalate synthase: leuA (TOL5_06660).
Pyruvate <=> (R)-Lactate. (R)-Lactate + Quinone <=> Pyruvate + Hydroquinone (R11591, EC 1.1.5.12). Catalysed by D-lactate dehydrogenase (quinone): dld (TOL5_12910).
(R)-Lactate <=> Pyruvate. (R)-Lactate + NAD+ <=> Pyruvate + NADH + H+ (R00704, EC 1.1.1.28). Catalysed by D-lactate dehydrogenase (quinone): dld.
Oxaloacetate <=> Phosphoenolpyruvate. GTP + Oxaloacetate <=> GDP + Phosphoenolpyruvate + CO2 (R00431, EC 4.1.1.32). Catalysed by phosphoenolpyruvate carboxykinase (GTP): pckG (TOL5_31940).
Oxaloacetate <=> Phosphoenolpyruvate. ITP + Oxaloacetate <=> IDP + Phosphoenolpyruvate + CO2 (R00726, EC 4.1.1.32). Catalysed by phosphoenolpyruvate carboxykinase (GTP): pckG.
(S)-Malate <=> Fumarate. (S)-Malate <=> Fumarate + H2O (R01082, EC 4.2.1.2). Catalysed by fumarate hydratase, class I: fumA (TOL5_06780); fumarate hydratase, class II: fumC (TOL5_21340).
(S)-Malate <=> Oxaloacetate. (S)-Malate + FAD <=> Oxaloacetate + FADH2 (R01257, EC 1.1.5.4). Catalysed by malate dehydrogenase (quinone): mqo (TOL5_23600).
(S)-Lactate => Pyruvate. (S)-Lactate + 2 Ferricytochrome c <=> Pyruvate + 2 Ferrocytochrome c + 2 H+ (R00196, EC 1.1.2.3). Catalysed by L-lactate dehydrogenase (cytochrome): lldD_1 (TOL5_12900), lldD_2 (TOL5_18390).
Ethanol <=> Acetaldehyde. Ethanol + NADP+ <=> Acetaldehyde + NADPH + H+ (R00746, EC 1.1.1.2). Catalysed by alcohol/geraniol dehydrogenase (NADP+): ahr (TOL5_00580).
Acetaldehyde <=> Acetyl-CoA. Acetaldehyde + CoA + NAD+ <=> Acetyl-CoA + NADH + H+ (R00228, EC 1.2.1.10). Catalysed by acetaldehyde dehydrogenase: todI (TOL5_39990).
Acetaldehyde <=> Acetate. Acetaldehyde + NADP+ + H2O <=> Acetate + NADPH + H+ (R00711, EC 1.2.1.-). Catalysed by aldehyde dehydrogenase: aldB (TOL5_17440).
Ethanol <=> Acetaldehyde. Ethanol + NAD+ <=> Acetaldehyde + NADH + H+ (R00754, EC 1.1.1.1). Catalysed by alcohol dehydrogenase: TOL5_17650, yiaY_3 (TOL5_32400); S-(hydroxymethyl)glutathione dehydrogenase / alcohol dehydrogenase: frmA_1 (TOL5_21010), frmA_2 (TOL5_43610).
(R)-S-Lactoylglutathione => (R)-Lactate. (R)-S-Lactoylglutathione + H2O <=> Glutathione + (R)-Lactate (R01736, EC 3.1.2.6). Catalysed by hydroxyacylglutathione hydrolase: gloB (TOL5_16310), ycbL (TOL5_38390).
Methylglyoxal => (R)-Lactate. (R)-Lactate <=> Methylglyoxal + H2O (R09796, EC 4.2.1.130). Catalysed by D-lactate dehydratase / protein deglycase: hchA (TOL5_09450).
(R)-S-Lactoylglutathione <=> Methylglyoxal. (R)-S-Lactoylglutathione <=> Glutathione + Methylglyoxal (R02530, EC 4.4.1.5). Catalysed by lactoylglutathione lyase: gloA (TOL5_25840).

## Other genes on the map
ghrB (TOL5_24100): glyoxylate/hydroxypyruvate/2-ketogluconate reductase [K00090; EC 1.1.1.79, 1.1.1.81, 1.1.1.215]

The pathway described above: Pyruvate metabolism - Acinetobacter sp. Tol 5
KEGG pathway aciz00620
Class: Metabolism > Carbohydrate metabolism

## Modules complete in this genome
Phosphate acetyltransferase-acetate kinase pathway, acetyl-CoA => acetate (M00579)
CAM (Crassulacean acid metabolism), dark (M00168)
Pyruvate oxidation, pyruvate => acetyl-CoA (M00307)
